Squalene and cholesterol synthesis in Streptococcus pneumoniae GA43264
Subsystem of AGORA2 Streptococcus pneumoniae GA43264, a genome-scale metabolic model of Streptococcus pneumoniae GA43264, version 2.01. It holds 5 reactions and 5 genes.

1. Hydroxymethylglutaryl CoA synthase, EC 2.3.3.10
   CoA + H+ + Hydroxymethylglutaryl-CoA <=> Acetoacetyl-CoA + Acetyl-CoA + H2O  (cytosol)
   Genes: CN16_RS11685
   MetaNetX MNXR100660

2. Mevalonate Kinase (ATP) Cytosol
   ATP + (R)-mevalonate => (R)-5-phosphonatomevalonate(3-) + ADP + H+  (cytosol)
   Genes: CN16_RS05125
   MetaNetX MNXR3507

3. Phosphomevalonate Kinase, Cytosol
   (R)-5-phosphonatomevalonate(3-) + ATP => (R)-5-Diphosphomevalonate + ADP  (cytosol)
   Genes: CN16_RS05135
   MetaNetX MNXR69766

4. Diphosphomevalonate Decarboxylase, Cytosol
   (R)-5-Diphosphomevalonate + ATP => ADP + CO2 + Isopentenyl diphosphate + phosphate  (cytosol)
   Genes: CN16_RS05130
   MetaNetX MNXR68753

5. Isopentenyl-Diphosphate D-Isomerase, EC 5.3.3.2
   Isopentenyl diphosphate <=> Dimethylallyl diphosphate  (cytosol)
   Genes: CN16_RS05140
   Rhea 23287; KEGG R01123; MetaNetX MNXR100796

Genes: CN16_RS05130, CN16_RS11685, CN16_RS05140, CN16_RS05125, CN16_RS05135